Butanoate metabolism in Bifidobacterium breve (strain NCIMB 8807 / UCC2003)
Subsystem of Path2Models BMID000000142607, a genome-scale metabolic model of Bifidobacterium breve (strain NCIMB 8807 / UCC2003). It holds 6 reactions and 8 genes.
The model assigns no subsystems; reactions are grouped by the KEGG pathway of their KEGG reaction, so a group may be only a fragment of its pathway. Arrows are two-way because the pipeline did not curate directions.

1. butanal:NAD+ oxidoreductase (CoA-acylating) (MNXR5687_i), EC 1.2.1.10, 1.2.1.57
   H(+) + NADH(2-) + butanoyl-CoA <=> butanal + CoA + NAD(+)  (intracellular)
   Genes: Bbr_1645
   KEGG R01172

2. Succinate:ubiquinone oxidoreductase (MNXR35686_i), EC 1.3.5.1
   succinate(2-) + Ubiquinone <=> Ubiquinol + fumarate(2-)  (intracellular)
   Genes: Bbr_0801 or Bbr_0802
   KEGG R02164

3. pyruvate:pyruvate acetaldehydetransferase (decarboxylating) (MNXR392_i), EC 2.2.1.6, 4.1.3.18
   H(+) + 2 pyruvate <=> CO(2) + 2-acetyllactate  (intracellular)
   Genes: Bbr_0390 or Bbr_0391
   KEGG R00006, R00226

4. 2-Acetolactate carboxy-lyase (MNXR391_i), EC 4.1.1.5
   H(+) + 2-acetyllactate <=> CO(2) + (R)-acetoin  (intracellular)
   Genes: Bbr_1643
   KEGG R02947, R02948

5. pyruvate:ferredoxin 2-oxidoreductase (CoA-acetylating) (MNXR56605_i), EC 1.2.7.-, 1.2.7.1
   H(+) + CO(2) + reduced ferredoxin + acetyl-CoA(4-) <=> CoA + oxidized ferredoxin + pyruvate  (intracellular)
   Genes: Bbr_0672 or Bbr_0787
   KEGG R01196

6. Acetyl-CoA:formate C-acetyltransferase (MNXR4175_i), EC 1.97.1.4, 2.3.1.54
   CoA + pyruvate <=> acetyl-CoA(4-) + formate  (intracellular)
   Genes: Bbr_0787 or Bbr_0672
   KEGG R00212

Genes: Bbr_0390, Bbr_0391, Bbr_0787, Bbr_0672, Bbr_1645, Bbr_1643, Bbr_0801, Bbr_0802